Peptidoglycan biosynthesis in Prevotella nigrescens
Subsystem of 28133.89 (emmamglass/ProbioticsAndWomensHealth), a genome-scale metabolic model of Prevotella nigrescens. It holds 6 reactions and 9 genes.
The model file names no subsystems; reactions are grouped by the subsystem or pathway that their identifiers have in BiGG, VMH, KEGG or MetaCyc, so a group may be only a fragment of its pathway.
Identifiers like pit:PIN17_A0460 are KEGG genes, often of other species, which seem to stand in for this genome's matching genes.

1. Udp-N-Acetylmuramoyl-L-Alanyl-D-Glutamyl-L-Lysine:Alanyl-D-Alanine Ligase (Adp-Forming) (rxn03140_c), EC 6.3.2.10
   UDP-N-acetylmuramoyl-L-alanyl-D-glutamyl-L-lysine + ATP + Ala-Ala ⇌ UDP-N-acetylmuramoyl-L-alanyl-D-glutamyl-L-lysyl-D-alanyl-D-alanine + ADP + Phosphate + H+  (cytosol)
   Genes: pit:PIN17_A0460 or hmo:HM1_1592 or thu:AC731_011185

2. Undecaprenyl-diphosphate phosphohydrolase (rxn03901_c), EC 3.6.1.27
   Bactoprenyl diphosphate + H2O → Undecaprenylphosphate + Phosphate + 2 H+  (cytosol)
   Genes: pit:PIN17_0148 or ccg:CCASEI_03170 or pit:PIN17_A1924

3. Udpmurac(Oyl-L-Ala-D-Gamma-Glu-L-Lys-D-Ala-D-Ala):Undecaprenyl-Phosphate Phospho-N-Acetylmuramoyl-Pentapeptide-Transferase (rxn03903_c), EC 2.7.8.13
   UDPMurAc(oyl-L-Ala-D-gamma-Glu-L-Lys-D-Ala-D-Ala) + Undecaprenylphosphate ⇌ MurAc(oyl-L-Ala-D-gamma-Glu-L-Lys-D-Ala-D-Ala)-diphospho- undecaprenol + UMP  (cytosol)
   Genes: pit:PIN17_A0318

4. Udp-N-Acetylmuramoyl-L-Alanyl-Gamma-D-Glutamyl-Meso-2,6-Diaminopimeloyl-D-Alanyl-D-Alanine:Undecaprenyl-Phosphate Phospho-N-Acetylmuramoyl-Pentapeptide-Transferase (rxn03904_c), EC 2.7.8.13
   Undecaprenylphosphate + UDP-N-acetylmuramoyl-L-alanyl-D-glutamyl-6-carboxy-L-lysyl-D-alanyl- D-alanine ⇌ UMP + Undecaprenyl-diphospho-N-acetylmuramoyl-L-alanyl-D-glutamyl-meso-2-6-diaminopimeloyl-D-alanyl-D-alanine  (cytosol)
   Genes: pit:PIN17_A0318

5. Udp-N-Acetyl-D-Glucosamine:Undecaprenyl-Diphospho-N-Acetylmuramoyl-L-Alanyl-Gamma-D-Glutamyl-Meso-2,6-Diaminopimeloyl-D-Alanyl-D-Alanine 4-Beta-N-Acetylglucosaminlytransferase (rxn03408_c), EC 2.4.1.227
   Undecaprenyl-diphospho-N-acetylmuramoyl-L-alanyl-D-glutamyl-meso-2-6-diaminopimeloyl-D-alanyl-D-alanine + UDP-N-acetylglucosamine ⇌ Undecaprenyl-diphospho-N-acetylmuramoyl--N-acetylglucosamine-L-ala-D-glu-meso-2-6-diaminopimeloyl-D-ala-D-ala + UDP  (cytosol)
   Genes: lxy:O159_16300 or pit:PIN17_A0315

6. Udp-N-Acetyl-D-Glucosamine:N-Acetyl-Alpha-D-Muramyl(Oyl-L-Ala-Gamma-D-Glu-L-Lys-D-Ala-D-Ala)-Diphosphoundecaprenol 4-Beta-N-Acetylglucosaminlytransferase (rxn03933_c), EC 2.4.1.227
   MurAc(oyl-L-Ala-D-gamma-Glu-L-Lys-D-Ala-D-Ala)-diphospho- undecaprenol + UDP-N-acetylglucosamine ⇌ Undecaprenyl-diphospho-N-acetylmuramoyl-(N-acetylglucosamine)-L-alanyl-gamma-D-glutamyl-L-lysyl-D-alanyl-D-alanine + UDP  (cytosol)
   Genes: lxy:O159_16300 or pit:PIN17_A0315

Genes: lxy:O159_16300, pit:PIN17_A0315, pit:PIN17_A0460, hmo:HM1_1592, thu:AC731_011185, pit:PIN17_0148, ccg:CCASEI_03170, pit:PIN17_A1924, pit:PIN17_A0318